One subsystem of kegg_model (ArnaudBelcour/kegg2bipartitegraph), a genome-scale metabolic model of an organism or community that the file does not name: 127 reactions and 141 genes.

1. dTDP-alpha-D-fucopyranose furanomutase
   dTDP-D-fucose -> dTDP-alpha-D-fucofuranose  (cytosol)
   Genes: K20678

2. R12557
   UDP-2-acetamido-4-amino-2,4,6-trideoxy-alpha-D-glucose + D-Alanine -> UDP-2-acetamido-4-(D-alanylamino)-2,4,6-trideoxy-alpha-D-glucopyranose + H2O  (cytosol)
   Genes: K24303

3. R12558
   UDP-2-acetamido-4-(D-alanylamino)-2,4,6-trideoxy-alpha-D-glucopyranose -> UDP-2-acetamido-4-(D-alanylamino)-2,4,6-trideoxy-alpha-D-mannopyranose  (cytosol)
   Genes: K24304

4. R12559
   UDP-2-acetamido-4-(D-alanylamino)-2,4,6-trideoxy-alpha-D-mannopyranose + H2O -> 2-Acetamido-4-(D-alanylamino)-2,4,6-trideoxy-D-mannopyranose + UDP  (cytosol)
   Genes: K24283

5. R12567
   2-Acetamido-4-(D-alanylamino)-2,4,6-trideoxy-D-mannopyranose + Phosphoenolpyruvate + H2O -> 5-N-Acetyl-7-N-(D-alanyl)-legionaminic acid + Orthophosphate  (cytosol)
   Genes: K24306

6. R12562
   5-N-Acetyl-7-N-(D-alanyl)-legionaminic acid + CTP -> CMP-5-N-acetyl-7-N-(D-alanyl)-legionaminic acid + Diphosphate  (cytosol)
   Genes: K24307

7. GTP:alpha-D-mannose-1-phosphate guanylyltransferase
   GTP + D-Mannose 1-phosphate -> Diphosphate + GDP-mannose  (cytosol)
   Genes: K00966 or K00971 or K16011 or K16881

8. GDP-alpha-D-mannose 4,6-hydro-lyase (GDP-4-dehydro-alpha-D-rhamnose-forming);
   GDP-mannose -> GDP-4-dehydro-6-deoxy-D-mannose + H2O  (cytosol)
   Genes: K01711

9. GDP-4-dehydro-alpha-D-rhamnose 3-hydro-lyase
   GDP-4-dehydro-6-deoxy-D-mannose + L-Glutamate -> GDP-4-dehydro-3,6-dideoxy-alpha-D-mannose + 2-Oxoglutarate + Ammonia  (cytosol)
   Genes: K21131

10. dTDP-4-amino-4,6-dideoxy-D-glucose:2-oxoglutarate aminotransferase
   dTDP-4-amino-4,6-dideoxy-D-glucose + 2-Oxoglutarate -> dTDP-4-oxo-6-deoxy-D-glucose + L-Glutamate  (cytosol)
   Genes: K13308 or K20428 or K20429 or K21328

11. R13442
   UDP-2-acetamido-4-dehydro-2,6-dideoxyglucose + L-Glutamate -> UDP-2-acetamido-4-amino-2,4,6-trideoxy-D-galactose + 2-Oxoglutarate  (cytosol)
   Genes: K25626

12. UDP-2-acetamido-4-amino-2,4,6-trideoxy-alpha-D-galactose:2-oxoglutarate ligase (ADP-forming)
   ATP + UDP-2-acetamido-4-amino-2,4,6-trideoxy-D-galactose + 2-Oxoglutarate -> ADP + Orthophosphate + UDP-yelosamine  (cytosol)
   Genes: K27969

13. dTDP-3-amino-3,6-dideoxy-alpha-D-galactopyranose:2-oxoglutarate aminotransferase
   dTDP-3-amino-3,6-dideoxy-alpha-D-galactopyranose + 2-Oxoglutarate -> dTDP-3-dehydro-6-deoxy-alpha-D-galactopyranose + L-Glutamate  (cytosol)
   Genes: K20680

14. UDP-2-acetamido-3-amino-2,3-dideoxy-alpha-D-glucuronate:2-oxoglutarate aminotransferase
   UDP-2-acetamido-2-deoxy-alpha-D-ribo-hex-3-uluronate + L-Glutamate -> UDP-2-acetamido-3-amino-2,3-dideoxy-alpha-D-glucuronate + 2-Oxoglutarate  (cytosol)
   Genes: K13017

15. UDP-4-amino-4,6-dideoxy-N-acetyl-alpha-D-glucosamine:2-oxoglutarate aminotransferase
   UDP-2-acetamido-4-amino-2,4,6-trideoxy-alpha-D-glucose + 2-Oxoglutarate -> UDP-2-acetamido-4-dehydro-2,6-dideoxyglucose + L-Glutamate  (cytosol)
   Genes: K15910 or K24280

16. R12606
   UDP-2-acetamido-2,6-dideoxy-beta-L-arabino-hexos-4-ulose + L-Glutamate -> UDP-4-amino-4,6-dideoxy-N-acetyl-beta-L-idosamine + 2-Oxoglutarate  (cytosol)
   Genes: K24280

17. UDP-4-amino-4,6-dideoxy-N-acetyl-beta-L-altrosamine:2-oxoglutarate aminotransferase
   UDP-4-amino-4,6-dideoxy-N-acetyl-beta-L-altrosamine + 2-Oxoglutarate -> UDP-2-acetamido-2,6-dideoxy-beta-L-arabino-hexos-4-ulose + L-Glutamate  (cytosol)
   Genes: K15895

18. dTDP-3-amino-3,6-dideoxy-alpha-D-glucopyranose:2-oxoglutarate aminotransferase
   dTDP-3-oxo-6-deoxy-D-glucose + L-Glutamate -> dTDP-3-amino-3,6-dideoxy-D-glucose + 2-Oxoglutarate  (cytosol)
   Genes: K19854 or K24250

19. dTDP-4-amino-4,6-dideoxy-D-galactose:2-oxoglutarate aminotransferase
   dTDP-4-amino-4,6-dideoxy-D-galactose + 2-Oxoglutarate -> dTDP-4-oxo-6-deoxy-D-glucose + L-Glutamate  (cytosol)
   Genes: K02805

20. rxn07474
   UDP-L-Ara4O + L-Glutamate -> UDP-L-Ara4N + 2-Oxoglutarate  (cytosol)
   Genes: K07806

21. GDP-4-amino-4,6-dideoxy-alpha-D-mannose:2-oxoglutarate aminotransferase
   GDP-4-amino-4,6-dideoxy-alpha-D-mannose + 2-Oxoglutarate -> GDP-4-dehydro-6-deoxy-D-mannose + L-Glutamate  (cytosol)
   Genes: K13010

22. rxn07475
   10-Formyltetrahydrofolate + UDP-L-Ara4N -> Tetrahydrofolate + UDP-L-Ara4FN  (cytosol)
   Genes: K10011

23. UDP-4-deoxy-4-formamido-L-arabinose:undecaprenyl-phosphate 4-deoxy-4-formamido-L-arabinosyltransferase
   UDP-L-Ara4FN + di-trans,poly-cis-Undecaprenyl phosphate -> Undecaprenyl phosphate alpha-L-Ara4FN + UDP  (cytosol)
   Genes: K10012

24. 4-deoxy-4-formamido-L-arabinose-phosphoundecaprenol amidohydrolase
   Undecaprenyl phosphate alpha-L-Ara4FN + H2O -> Undecaprenyl phosphate alpha-L-Ara4N + Formate  (cytosol)
   Genes: K13014

25. dTDP-4-dehydro-6-deoxy-alpha-D-glucopyranose:dTDP-3-dehydro-6-deoxy-alpha-D-glucopyranose isomerase
   dTDP-4-oxo-6-deoxy-D-glucose -> dTDP-3-oxo-6-deoxy-D-glucose  (cytosol)
   Genes: K19853 or K24249

26. dTDP-4-dehydro-6-deoxy-alpha-D-glucopyranose:dTDP-3-dehydro-6-deoxy-alpha-D-galactopyranose isomerase
   dTDP-4-oxo-6-deoxy-D-glucose -> dTDP-3-dehydro-6-deoxy-alpha-D-galactopyranose  (cytosol)
   Genes: K20679

27. dTDP-4-dehydro-6-deoxy-alpha-D-glucose 3,5-epimerase;
   dTDP-4-oxo-6-deoxy-D-glucose -> dTDP-4-dehydro-beta-L-rhamnose  (cytosol)
   Genes: K01790 or K23987

28. R12549
   Acetyl-CoA + dTDP-3-amino-3,6-dideoxy-D-glucose -> CoA + dTDP-3-acetamido-3,6-dideoxy-alpha-D-glucose  (cytosol)
   Genes: K24251

29. R12553
   UDP-2-acetamido-2,6-dideoxy-beta-L-arabino-hexos-4-ulose -> UDP-2-acetamido-2,6-dideoxy-beta-L-lyxo-4-hexulose  (cytosol)
   Genes: K19068

30. R12552
   UDP-2-acetamido-2,6-dideoxy-beta-L-lyxo-4-hexulose + NADPH + H+ -> UDP-2-acetamido-2,6-dideoxy-beta-L-talose + NADP+  (cytosol)
   Genes: K19068

31. UDP-2-acetamido-2,6-dideoxy-beta-L-talose 2-epimerase
   UDP-2-acetamido-2,6-dideoxy-beta-L-talose -> UDP-N-acetyl-beta-L-fucosamine  (cytosol)
   Genes: K24258

32. R12584
   UDP-N-acetyl-beta-L-fucosamine -> UDP-2,6-dideoxy-2-acetamidino-beta-L-galactose  (cytosol)
   Genes: K24259

33. R12561
   UDP-4-amino-4,6-dideoxy-N-acetyl-beta-L-idosamine + Acetyl-CoA -> UDP-2,4-diacetamido-2,4,6-trideoxy-beta-L-idose + CoA  (cytosol)
   Genes: K24281

34. R12563
   UDP-2,4-diacetamido-2,4,6-trideoxy-beta-L-idose -> UDP-2,4-diacetamido-2,4,6-trideoxy-beta-L-gulose  (cytosol)
   Genes: K24282

35. R12564
   UDP-2,4-diacetamido-2,4,6-trideoxy-beta-L-gulose + H2O -> 2,4-Diacetamido-2,4,6-trideoxy-beta-L-gulose + UDP  (cytosol)
   Genes: K24283

36. R12565
   2,4-Diacetamido-2,4,6-trideoxy-beta-L-gulose + Phosphoenolpyruvate + H2O -> 5,7-Diacetamido-3,5,7,9-tetradeoxy-L-glycero-D-galacto-non-2-ulosonic acid + Orthophosphate  (cytosol)
   Genes: K24284

37. R12568
   CTP + 5,7-Diacetamido-3,5,7,9-tetradeoxy-L-glycero-D-galacto-non-2-ulosonic acid -> CMP-5,7-diacetamido-3,5,7,9-tetradeoxy-L-glycero-D-galacto-non-2-ulosonic acid + Diphosphate  (cytosol)
   Genes: K24285

38. UDP-N-acetyl-alpha-D-quinovosamine:NADP+ 4-dehydrogenase
   UDP-2-acetamido-4-dehydro-2,6-dideoxyglucose + NADPH + H+ -> UDP-2-acetamido-2,6-dideoxy-alpha-D-glucose + NADP+  (cytosol)
   Genes: K24310 or K24311

39. UDP-N-acetyl-alpha-D-quinovosamine:NAD+ 4-dehydrogenase
   UDP-2-acetamido-4-dehydro-2,6-dideoxyglucose + NADH + H+ -> UDP-2-acetamido-2,6-dideoxy-alpha-D-glucose + NAD+  (cytosol)
   Genes: K24310

40. R13087
   UDP-2-acetamido-4-dehydro-2,6-dideoxyglucose -> UDP-2-acetamido-4-amino-2,4,6-trideoxy-D-galactose  (cytosol)
   Genes: K26217

41. R12555
   UDP-2-acetamido-4-dehydro-2,6-dideoxyglucose -> UDP-2-acetamido-2,6-dideoxy-alpha-D-galactose  (cytosol)
   Genes: K24312

42. acetyl-CoA:UDP-2-acetamido-3-amino-2,3-dideoxy-alpha-D-glucuronate 3-N-acetyltransferase
   Acetyl-CoA + UDP-2-acetamido-3-amino-2,3-dideoxy-alpha-D-glucuronate -> CoA + UDP-2,3-diacetamido-2,3-dideoxy-alpha-D-glucuronate  (cytosol)
   Genes: K13018

43. 2,3-diacetamido-2,3-dideoxy-alpha-D-glucuronate 2-epimerase
   UDP-2,3-diacetamido-2,3-dideoxy-alpha-D-glucuronate -> UDP-2,3-diacetamido-2,3-dideoxy-alpha-D-mannuronate  (cytosol)
   Genes: K13019

44. R12586
   UDP-2,3-diacetamido-2,3-dideoxy-alpha-D-mannuronate -> UDP-2,3-dideoxy-2-acetamido-3-acetamidino-alpha-D-mannuronic acid  (cytosol)
   Genes: K24326

45. acetyl-CoA:GDP-4-amino-4,6-dideoxy-alpha-D-mannose N-acetyltransferase
   Acetyl-CoA + GDP-4-amino-4,6-dideoxy-alpha-D-mannose -> CoA + GDP-4-acetamido-4,6-dideoxy-alpha-D-mannose  (cytosol)
   Genes: K17939

46. acetyl-CoA:UDP-4-amino-4,6-dideoxy-N-acetyl-alpha-D-glucosamine N-acetyltransferase;
   UDP-2-acetamido-4-amino-2,4,6-trideoxy-alpha-D-glucose + Acetyl-CoA -> UDP-N,N'-diacetylbacillosamine + CoA  (cytosol)
   Genes: K15913

47. UDP-N,N'-diacetylbacillosamine hydrolase (2-epimerising)
   UDP-N,N'-diacetylbacillosamine + H2O -> UDP + 2,4-Diacetamido-2,4,6-trideoxy-D-mannopyranose  (cytosol)
   Genes: K18429

48. phosphoenolpyruvate:2,4-diacetamido-2,4,6-trideoxy-alpha-D-mannopyranose 1-(2-carboxy-2-oxoethyl)transferase
   2,4-Diacetamido-2,4,6-trideoxy-D-mannopyranose + Phosphoenolpyruvate + H2O -> N,N'-Diacetyllegionaminate + Orthophosphate  (cytosol)
   Genes: K18430

49. CTP:N,N'-diacetyllegionaminate cytidylyltransferase
   CTP + N,N'-Diacetyllegionaminate -> CMP-N,N'-diacetyllegionaminate + Diphosphate  (cytosol)
   Genes: K18431

50. GDP-6-deoxy-D-talose:NADP+ 4-oxidoreductase
   GDP-6-deoxy-D-talose + NADP+ -> GDP-4-dehydro-6-deoxy-D-mannose + NADPH + H+  (cytosol)
   Genes: K22252

51. GDP-6-deoxy-D-talose:NAD+ 4-oxidoreductase
   GDP-6-deoxy-D-talose + NAD+ -> GDP-4-dehydro-6-deoxy-D-mannose + NADH + H+  (cytosol)
   Genes: K22252

52. D-glycero-beta-D-manno-heptose-7-phosphate aldose-ketose-isomerase
   Sedoheptulose 7-phosphate -> D-glycero-beta-D-manno-Heptose 7-phosphate  (cytosol)
   Genes: K03271

53. ATP:D-glycero-beta-D-manno-heptose 7-phosphate 1-phosphotransferase
   ATP + D-glycero-beta-D-manno-Heptose 7-phosphate -> ADP + D-glycero-beta-D-manno-Heptose 1,7-bisphosphate  (cytosol)
   Genes: K03272 or K21344

54. D-glycero-beta-D-manno-heptose 1,7-bisphosphate 7-phosphohydrolase
   D-glycero-beta-D-manno-Heptose 1,7-bisphosphate + H2O -> D-glycero-beta-D-manno-Heptose 1-phosphate + Orthophosphate  (cytosol)
   Genes: K03273

55. ATP:D-glycero-beta-D-manno-heptose 1-phosphate adenylyltransferase
   ATP + D-glycero-beta-D-manno-Heptose 1-phosphate -> Diphosphate + ADP-D-glycero-beta-D-manno-heptose  (cytosol)
   Genes: K03272 or K21345

56. ADP-D-glycero-D-manno-heptose 6-epimerase
   ADP-D-glycero-beta-D-manno-heptose -> ADP-L-glycero-beta-D-manno-heptose  (cytosol)
   Genes: K03274

57. phosphoenolpyruvate:D-arabinose-5-phosphate C-(1-carboxyvinyl)transferase (phosphate-hydrolysing, 2-carboxy-2-oxoethyl-forming);
   3-Deoxy-D-manno-octulosonate 8-phosphate + Orthophosphate -> Phosphoenolpyruvate + D-Arabinose 5-phosphate + H2O  (cytosol)
   Genes: K01627

58. phosphoenolpyruvate:2,4-bis(acetylamino)-2,4,6-trideoxy-beta-L-altropyranose transferase (phosphate-hydrolysing, 2,7-acetylamino-transfering, 2-carboxy-2-oxoethyl-forming)
   2,4-Bis(acetamido)-2,4,6-trideoxy-beta-L-altropyranose + Phosphoenolpyruvate + H2O -> Pseudaminic acid + Orthophosphate  (cytosol)
   Genes: K15898

59. CTP:pseudaminate cytidylyltransferase
   Pseudaminic acid + CTP -> CMP-pseudaminic acid + Diphosphate  (cytosol)
   Genes: K15899

60. phosphoenolpyruvate:D-mannose-6-phosphate 1-(2-carboxy-2-oxoethyl)transferase
   Phosphoenolpyruvate + D-Mannose 6-phosphate + H2O -> 3-Deoxy-D-glycero-D-galacto-non-2-ulopyranosonate 9-phosphate + Orthophosphate  (cytosol)
   Genes: K05304 or K21279

61. 3-deoxy-D-glycero-D-galacto-non-2-ulopyranosonate-9-phosphate 9-phosphohydrolase
   3-Deoxy-D-glycero-D-galacto-non-2-ulopyranosonate 9-phosphate + H2O -> 3-Deoxy-D-glycero-D-galacto-non-2-ulopyranosonate + Orthophosphate  (cytosol)
   Genes: K21055

62. CTP:3-deoxy-D-glycero-D-galacto-non-2-ulopyranosonate cytidylyltransferase
   CTP + 3-Deoxy-D-glycero-D-galacto-non-2-ulopyranosonate -> Diphosphate + CMP-3-deoxy-D-glycero-D-galacto-non-2-ulopyranosonate  (cytosol)
   Genes: K21749 or K21750

63. D-arabinose-5-phosphate aldose-ketose-isomerase
   D-Arabinose 5-phosphate -> D-Ribulose 5-phosphate  (cytosol)
   Genes: K02467 or K06041

64. CTP:alpha-D-glucose-1-phosphate cytidylyltransferase
   CTP + D-Glucose 1-phosphate -> Diphosphate + CDP-glucose  (cytosol)
   Genes: K00978

65. CDPglucose 4,6-hydro-lyase
   CDP-glucose -> CDP-4-dehydro-6-deoxy-D-glucose + H2O  (cytosol)
   Genes: K01709

66. GDP-6-deoxy-D-mannose:NADP+ 4-oxidoreductase
   GDP-6-deoxy-D-mannose + NADP+ -> GDP-4-dehydro-6-deoxy-D-mannose + NADPH + H+  (cytosol)
   Genes: K15856

67. UTP:alpha-D-glucose-1-phosphate uridylyltransferase
   UTP + D-Glucose 1-phosphate -> Diphosphate + UDP-glucose  (cytosol)
   Genes: K00963 or K12447 or K22920 or K28660

68. UDP-glucose:NAD+ 6-oxidoreductase
   UDP-glucose + H2O + 2 NAD+ -> UDP-glucuronate + 2 NADH + 2 H+  (cytosol)
   Genes: K00012

69. UDP-glucuronate 5'-epimerase
   UDP-glucuronate -> UDP-L-iduronate  (cytosol)

70. rxn07473
   UDP-glucuronate + NAD+ -> UDP-L-Ara4O + CO2 + NADH + H+  (cytosol)
   Genes: K10011

71. UDP-glucose 4,6-hydro-lyase (UDP-4-dehydro-6-deoxy-D-glucose-forming)
   UDP-glucose -> UDP-4-dehydro-6-deoxy-D-glucose + H2O  (cytosol)
   Genes: K12450

72. UDP-4-dehydro-6-deoxy-glucose 3,5-epimerase
   UDP-4-dehydro-6-deoxy-D-glucose -> UDP-4-keto-rhamnose  (cytosol)
   Genes: K12451

73. UDP-L-rhamnose:NADP+ 4-oxidoreductase
   UDP-4-keto-rhamnose + NADPH + H+ -> UDP-L-rhamnose + NADP+  (cytosol)
   Genes: K12451

74. dTDP-6-deoxy-L-talose:NADP+ 4-oxidoreductase
   dTDP-6-deoxy-beta-L-talose + NADP+ -> dTDP-4-dehydro-beta-L-rhamnose + NADPH + H+  (cytosol)
   Genes: K19652

75. GDP-L-fucose:NADP+ 4-oxidoreductase (3,5-epimerizing)
   GDP-L-fucose + NADP+ -> GDP-4-dehydro-6-deoxy-D-mannose + NADPH + H+  (cytosol)
   Genes: K02377

76. N-acetylneuraminate 9-phosphate phosphohydrolase
   N-Acetylneuraminate 9-phosphate + H2O -> N-Acetylneuraminate + Orthophosphate  (cytosol)
   Genes: K01097

77. N-acetylneuraminate,ferrocytochrome-b5:oxygen oxidoreductase (N-acetyl-hydroxylating)
   N-Acetylneuraminate + 2 Ferrocytochrome b5 + Oxygen + 2 H+ -> N-Glycoloyl-neuraminate + 2 Ferricytochrome b5 + H2O  (cytosol)
   Genes: K08080

78. NADH:ferricytochrome-b5 oxidoreductase
   NADH + 2 Ferricytochrome b5 -> NAD+ + 2 Ferrocytochrome b5 + H+  (cytosol)
   Genes: K00326

79. CMP-N-acetylneuraminate,ferrocytochrome-b5:oxygen oxidoreductase (N-acetyl-hydroxylating)
   CMP-N-acetylneuraminate + 2 Ferrocytochrome b5 + Oxygen + 2 H+ -> CMP-N-glycoloylneuraminate + 2 Ferricytochrome b5 + H2O  (cytosol)
   Genes: K08080

80. CTP:N-glycoloylneuraminate cytidylyltransferase
   CTP + N-Glycoloyl-neuraminate -> Diphosphate + CMP-N-glycoloylneuraminate  (cytosol)
   Genes: K00983 or K21749

81. phosphoenolpyruvate:N-acetyl-D-mannosamine C-(1-carboxyvinyl)transferase (phosphate-hydrolysing, 2-carboxy-2-oxoethyl-forming)
   N-Acetylneuraminate + Orthophosphate -> N-Acetyl-D-mannosamine + Phosphoenolpyruvate + H2O  (cytosol)
   Genes: K01654

82. ATP:N-acyl-D-mannosamine 6-phosphotransferase
   ATP + N-Acetyl-D-mannosamine -> ADP + N-Acetyl-D-mannosamine 6-phosphate  (cytosol)
   Genes: K00885 or K12409 or K13967

83. CTP:N-acetylneuraminate cytidylyltransferase
   CTP + N-Acetylneuraminate -> Diphosphate + CMP-N-acetylneuraminate  (cytosol)
   Genes: K00983 or K21749

84. N-acetylneuraminate pyruvate-lyase (N-acetyl-D-mannosamine-forming)
   N-Acetylneuraminate -> N-Acetyl-D-mannosamine + Pyruvate  (cytosol)
   Genes: K01639

85. acetyl-CoA:UDP-4-amino-4,6-dideoxy-N-acetyl-beta-L-altrosamine 4-N-acetyltransferase
   UDP-4-amino-4,6-dideoxy-N-acetyl-beta-L-altrosamine + Acetyl-CoA -> UDP-2,4-bis(acetamido)-2,4,6-trideoxy-beta-L-altropyranose + CoA  (cytosol)
   Genes: K15896

86. UDP-2,4-bis(acetamido)-2,4,6-trideoxy-beta-L-altropyranose hydrolase
   UDP-2,4-bis(acetamido)-2,4,6-trideoxy-beta-L-altropyranose + H2O -> 2,4-Bis(acetamido)-2,4,6-trideoxy-beta-L-altropyranose + UDP  (cytosol)
   Genes: K15897

87. acetyl-CoA:dTDP-4-amino-4,6-dideoxy-alpha-D-glucose N-acetyltransferase
   Acetyl-CoA + dTDP-4-amino-4,6-dideoxy-D-glucose -> CoA + dTDP-4-acetamido-4,6-dideoxy-D-glucose  (cytosol)
   Genes: K21379

88. dTDP-beta-L-rhamnose:NADP+ 4-oxidoreductase;
   dTDP-L-rhamnose + NADP+ -> dTDP-4-dehydro-beta-L-rhamnose + NADPH + H+  (cytosol)
   Genes: K00067 or K23987

89. CDP-3,6-dideoxy-D-glucose 2-epimerase
   CDP-3,6-dideoxy-D-glucose -> CDP-3,6-dideoxy-D-mannose  (cytosol)
   Genes: K12454

90. UTP:N-acetyl-alpha-D-glucosamine-1-phosphate uridylyltransferase
   UTP + N-Acetyl-alpha-D-glucosamine 1-phosphate -> Diphosphate + UDP-N-acetyl-alpha-D-glucosamine  (cytosol)
   Genes: K00972 or K04042 or K11528 or K23144

91. UDP-N-acetyl-alpha-D-glucosamine hydro-lyase
   UDP-N-acetyl-alpha-D-glucosamine -> UDP-2-acetamido-4-dehydro-2,6-dideoxyglucose + H2O  (cytosol)
   Genes: K15912 or K24300 or K24336 or K28372

92. UDP-N-acetyl-D-glucosamine 4-epimerase
   UDP-N-acetyl-alpha-D-glucosamine -> UDP-N-acetyl-D-galactosamine  (cytosol)
   Genes: K02473

93. rxn04703
   UDP-N-acetyl-D-galactosamine + 2 NAD+ + H2O -> UDP-N-acetyl-D-galactosaminuronic acid + 2 NADH + 2 H+  (cytosol)
   Genes: K02474

94. R13088
   UDP-N-acetyl-D-galactosaminuronic acid -> UDP-2-acetamido-2-deoxy-L-altruronic acid  (cytosol)
   Genes: K26218

95. R12590
   UDP-N-acetyl-D-galactosaminuronic acid + ATP + L-Glutamine + H2O -> UDP-2-acetamido-2-deoxy-alpha-D-galacturonamide + AMP + L-Glutamate + Diphosphate  (cytosol)
   Genes: K24327

96. UDP-N-acetyl-D-glucosamine:NAD+ 6-oxidoreductase
   UDP-N-acetyl-alpha-D-glucosamine + 2 NAD+ + H2O -> UDP-N-acetyl-2-amino-2-deoxy-D-glucuronate + 2 NADH + 2 H+  (cytosol)
   Genes: K02474 or K13015 or K22926

97. UDP-N-acetyl-2-amino-2-deoxy-alpha-D-glucuronate:NAD+ 3-oxidoreductase
   UDP-N-acetyl-2-amino-2-deoxy-D-glucuronate + NAD+ -> UDP-2-acetamido-2-deoxy-alpha-D-ribo-hex-3-uluronate + NADH + H+  (cytosol)
   Genes: K13016 or K13020

98. UDP-N-acetyl-D-glucosaminuronate 4-epimerase
   UDP-N-acetyl-2-amino-2-deoxy-D-glucuronate -> UDP-N-acetyl-D-galactosaminuronic acid  (cytosol)
   Genes: K02473 or K22925

99. UDP-N-acetyl-alpha-D-glucosaminuronate carboxy-lyase
   UDP-N-acetyl-2-amino-2-deoxy-D-glucuronate -> UDP-N-acetyl-alpha-D-xylosamine + CO2  (cytosol)
   Genes: K27853

100. UDP-N-acetylglucosamine hydro-lyase (inverting; UDP-2-acetamido-2,6-dideoxy-beta-L-arabino-hexos-4-ulose-forming)
   UDP-N-acetyl-alpha-D-glucosamine -> UDP-2-acetamido-2,6-dideoxy-beta-L-arabino-hexos-4-ulose + H2O  (cytosol)
   Genes: K15894 or K24336

101. UDP-N-acetyl-D-glucosamine 2-epimerase
   UDP-N-acetyl-alpha-D-glucosamine + H2O -> N-Acetyl-D-mannosamine + UDP  (cytosol)
   Genes: K08068 or K12409 or K24257

102. UDP-N-acetyl-D-glucosamine 2-epimerase
   UDP-N-acetyl-alpha-D-glucosamine -> UDP-N-acetyl-D-mannosamine  (cytosol)
   Genes: K01791

103. UDP-N-acetyl-alpha-D-mannosamine:NAD+ 6-oxidoreductase
   UDP-N-acetyl-D-mannosamine + 2 NAD+ + H2O -> UDP-N-acetyl-D-mannosaminouronate + 2 NADH + 2 H+  (cytosol)
   Genes: K02472

104. acetyl-CoA:dTDP-4-amino-4,6-dideoxy-alpha-D-galactose N-acetyltransferase
   Acetyl-CoA + dTDP-4-amino-4,6-dideoxy-D-galactose -> CoA + dTDP-4-acetamido-4,6-dideoxy-alpha-D-galactose  (cytosol)
   Genes: K16704

105. phosphoenolpyruvate:N-acetyl-D-mannosamine-6-phosphate C-(1-carboxyvinyl)transferase (phosphate-hydrolysing, 2-carboxy-2-oxoethyl-forming);
   N-Acetylneuraminate 9-phosphate + Orthophosphate -> N-Acetyl-D-mannosamine 6-phosphate + Phosphoenolpyruvate + H2O  (cytosol)
   Genes: K01654 or K05304

106. D-glycero-alpha-D-manno-heptose 7-phosphate aldose-ketose-isomerase
   Sedoheptulose 7-phosphate -> D-glycero-alpha-D-manno-Heptose 7-phosphate  (cytosol)
   Genes: K03271

107. ATP:D-glycero-alpha-D-manno-heptose 7-phosphate 1-phosphotransferase
   D-glycero-alpha-D-manno-Heptose 7-phosphate + ATP -> D-glycero-alpha-D-manno-Heptose 1,7-bisphosphate + ADP  (cytosol)
   Genes: K07031

108. D-glycero-alpha-D-manno-heptose 1,7-bisphosphate 7-phosphohydrolase
   D-glycero-alpha-D-manno-Heptose 1,7-bisphosphate + H2O -> D-glycero-alpha-D-manno-Heptose 1-phosphate + Orthophosphate  (cytosol)
   Genes: K03273

109. GTP:D-glycero-alpha-D-manno-heptose 1-phosphate guanylyltransferase
   D-glycero-alpha-D-manno-Heptose 1-phosphate + GTP -> GDP-D-glycero-alpha-D-manno-heptose + Diphosphate  (cytosol)
   Genes: K15669

110. acetyl-CoA:dTDP-3-amino-3,6-dideoxy-alpha-D-galactopyranose 3-N-acetyltransferase
   Acetyl-CoA + dTDP-3-amino-3,6-dideoxy-alpha-D-galactopyranose -> CoA + dTDP-3-acetamido-3,6-dideoxy-alpha-D-galactopyranose  (cytosol)
   Genes: K20681

111. dTTP:alpha-D-glucose-1-phosphate thymidylyltransferase
   dTTP + D-Glucose 1-phosphate -> Diphosphate + dTDP-glucose  (cytosol)
   Genes: K00973 or K23144

112. dTDPglucose 4,6-hydro-lyase
   dTDP-glucose -> dTDP-4-oxo-6-deoxy-D-glucose + H2O  (cytosol)
   Genes: K01710

113. dTDP-4-keto-6-deoxyglucose reductase
   dTDP-D-fucose + NADP+ -> dTDP-4-oxo-6-deoxy-D-glucose + NADPH + H+  (cytosol)
   Genes: K13306

114. GDP-beta-L-colitose:NADP+ 4-oxidoreductase (5-epimerizing)
   GDP-beta-L-colitose + NADP+ -> GDP-4-dehydro-3,6-dideoxy-alpha-D-mannose + NADPH + H+  (cytosol)
   Genes: K21130

115. dTDP-6-deoxy-beta-L-talose:NAD+ 4-oxidoreductase
   dTDP-6-deoxy-beta-L-talose + NAD+ -> dTDP-4-dehydro-beta-L-rhamnose + NADH + H+  (cytosol)
   Genes: K19180 or K19652

116. GDP-6-deoxy-D-mannose:NAD+ 4-oxidoreductase
   GDP-6-deoxy-D-mannose + NAD+ -> GDP-4-dehydro-6-deoxy-D-mannose + NADH + H+  (cytosol)
   Genes: K15856

117. 10-formyltetrahydrofolate:GDP-alpha-D-perosamine N-formyltransferase
   10-Formyltetrahydrofolate + GDP-4-amino-4,6-dideoxy-alpha-D-mannose -> Tetrahydrofolate + GDP-N-formyl-alpha-D-perosamine  (cytosol)
   Genes: K00607

118. GDP-beta-L-colitose:NAD+ 4-oxidoreductase (5-epimerizing)
   GDP-beta-L-colitose + NAD+ -> GDP-4-dehydro-3,6-dideoxy-alpha-D-mannose + NADH + H+  (cytosol)
   Genes: K21130

119. CDP-alpha-D-paratose:NADP+ 4-oxidoreductase
   CDP-3,6-dideoxy-D-glucose + NADP+ -> CDP-4-dehydro-3,6-dideoxy-D-glucose + NADPH + H+  (cytosol)
   Genes: K12453

120. CDP-4-dehydro-3,6-dideoxy-D-glucose:NADP+ 3-oxydoreductase
   CDP-4-dehydro-3,6-dideoxy-D-glucose + NADP+ + H2O -> CDP-4-dehydro-6-deoxy-D-glucose + NADPH + H+  (cytosol)
   Genes: K00523 or K12452

121. CDP-abequose:NADP+ 4-oxidoreductase
   CDP-4-dehydro-3,6-dideoxy-D-glucose + NADPH + H+ -> CDP-abequose + NADP+  (cytosol)
   Genes: K12455 or K19632

122. CDP-4-dehydro-3,6-dideoxy-D-glucose:NAD+ 3-oxydoreductase
   CDP-4-dehydro-3,6-dideoxy-D-glucose + NAD+ + H2O -> CDP-4-dehydro-6-deoxy-D-glucose + NADH + H+  (cytosol)
   Genes: K00523 or K12452

123. CDP-4-dehydro-3,6-dideoxy-D-glucose 5-epimerase;
   CDP-4-dehydro-3,6-dideoxy-D-glucose -> CDP-4-dehydro-3,6-dideoxy-D-glucose epimer  (cytosol)
   Genes: K15857

124. CDP-ascarylose:NAD+ 4-oxidoreductase
   CDP-4-dehydro-3,6-dideoxy-D-glucose epimer + NADH + H+ -> CDP-ascarylose + NAD+  (cytosol)
   Genes: K15858

125. CDP-ascarylose:NADP+ 4-oxidoreductase
   CDP-4-dehydro-3,6-dideoxy-D-glucose epimer + NADPH + H+ -> CDP-ascarylose + NADP+  (cytosol)
   Genes: K15858

126. 3-deoxy-D-manno-octulosonate-8-phosphate 8-phosphohydrolase
   3-Deoxy-D-manno-octulosonate 8-phosphate + H2O -> 3-Deoxy-D-manno-octulosonate + Orthophosphate  (cytosol)
   Genes: K03270

127. CTP:3-deoxy-D-manno-octulosonate cytidylyltransferase
   CTP + 3-Deoxy-D-manno-octulosonate -> Diphosphate + CMP-3-deoxy-D-manno-octulosonate  (cytosol)
   Genes: K00979

Genes: K20678, K24303, K15898, K15897, K24284, K24258, K18430, K24310, K24311, K00966, K00971, K16011, K16881, K17939, K03272, K21344, K15912, K24300, K24336, K28372, K15858, K02474, K15913, K24307, K02473, K00523, K12452, K22252, K24282, K26218, K15669, K21749, K21750, K24306, K05304, K21279, K24304, K24281, K21345, K03271, K01627, K24326, K19853, K24249, K00978, K08080, K03273, K15856, K12451, K24251, K19068, K00963, K12447, K22920, K28660, K13016, K13020, K19652, K13015, K22926, K02377, K07031, K25626, K26217, K10011, K15894, K18431, K00326, K00012, K01097, K20679, K13014, K13308, K20428, K20429, K21328, K08068, K12409, K24257, K15899, K15896, K21379, K00067, K23987, K24283, K24312, K00983, K00885, K13967, K13017, K10012, K12454, K00972, K04042, K11528, K23144, K02467, K06041, K27969, K03274, K12455, K19632, K13018, K24259, K01709, K01654, K01711, K20680, K16704, K21055, K22925, K01791, K24327, K02472, K12450, K15910, K24280, K20681, K18429, K00973, K13306, K21130, K15857, K24285, K27853, K01790, K15895, K19180, K02805, K01639, K19854, K24250, K00607, K21131, K07806, K13010, K01710, K12453, K00979, K03270, K13019

Subsystem: Biosynthesis of various nucleotide sugars